One subsystem of KBase model GCF_000023845.1, a genome-scale metabolic model of Cryptobacterium curtum DSM 15641: 89 reactions and 11 genes.
The model file names no subsystems; reactions are grouped by the subsystem or pathway that their identifiers have in BiGG, VMH, KEGG or MetaCyc, so a group may be only a fragment of its pathway.

- H2O + 1-Acyl-sn-glycero-3-phosphoethanolamine hexadec-9-enoyl <-> H+ + Glycerophosphoethanolamine + hexadecenoate in the cytosol. Lysophospholipase L1 (2-acylglycerophosphoethanolamine, n-C16:1) (periplasm) (EC 3.1.1.5), encoded by CCUR_RS06050.
- H2O + 2-Acyl-sn-glycero-3-phosphoethanolamine dodecanoyl <-> H+ + Glycerophosphoethanolamine + ddca in the cytosol. Lysophospholipase L2 (2-acylglycerophosphoethanolamine, n-C12:0) (EC 3.1.1.5), encoded by CCUR_RS06050.
- H2O + L-2-Lysophosphatidylethanolamine <-> H+ + Glycerophosphoethanolamine + octadecenoate in the cytosol. Lysophospholipase L1 (2-acylglycerophosphoethanolamine, n-C18:1) (periplasm) (EC 3.1.1.5), encoded by CCUR_RS06050.
- H2O + 2-Acyl-sn-glycero-3-phosphoethanolamine (n-C16:0) <-> H+ + Palmitate + Glycerophosphoethanolamine in the cytosol. Lysophospholipase L2 (2-acylglycerophosphoethanolamine, n-C16:0) (EC 3.1.1.5), encoded by CCUR_RS06050.
- H2O + 1-hexadecanoyl-sn-glycerol 3-phosphate <-> 2 H+ + Glycerol-3-phosphate + Palmitate in the cytosol. Lysophospholipase L1 (2-acylglycerophosphotidate, n-C16:0) (periplasm) (EC 3.1.1.5), encoded by CCUR_RS06050.
- H2O + 2-dodecanoyl-sn-glycerol 3-phosphate <-> 2 H+ + Glycerol-3-phosphate + ddca in the cytosol. Lysophospholipase L2 (2-acylglycerophosphotidate, n-C12:0) (EC 3.1.1.5), encoded by CCUR_RS06050.
- H2O + 1-dodecanoyl-sn-glycerol 3-phosphate <-> H+ + Glycerol-3-phosphate + ddca in the cytosol. Lysophospholipase L1 (2-acylglycerophosphotidate, n-C12:0) (periplasm) (EC 3.1.1.5), encoded by CCUR_RS06050.
- H2O + 2-octadec-11-enoyl-sn-glycerol 3-phosphate <-> 2 H+ + Glycerol-3-phosphate + octadecenoate in the cytosol. Lysophospholipase L2 (2-acylglycerophosphotidate, n-C18:1) (EC 3.1.1.5), encoded by CCUR_RS06050.
- H2O + 1-octadec-11-enoyl-sn-glycerol 3-phosphate <-> 2 H+ + Glycerol-3-phosphate + octadecenoate in the cytosol. Lysophospholipase L1 (2-acylglycerophosphotidate, n-C18:1) (periplasm) (EC 3.1.1.5), encoded by CCUR_RS06050.
- NADP + Glycerol-3-phosphate <-> NADPH + H+ + Glycerone-phosphate in the cytosol. sn-Glycerol-3-phosphate:NADP+ 2-oxidoreductase (EC 1.1.1.94), encoded by CCUR_RS03425. KEGG R00844.
- NAD + Glycerol-3-phosphate <-> NADH + H+ + Glycerone-phosphate in the cytosol. sn-Glycerol-3-phosphate:NAD+ 2-oxidoreductase (EC 1.1.1.8, 1.1.1.94), encoded by CCUR_RS03425. KEGG R00842.
- H+ + Glycerol-3-phosphate + Octadecanoyl-ACP -> ACP + 1-octadecanoyl-sn-glycerol 3-phosphate in the cytosol. glycerol-3-phosphate acyltransferase (C18:0) (EC 2.3.1.15), encoded by CCUR_RS02810 and CCUR_RS03420.
- H2O + 1-octadecanoyl-sn-glycerol 3-phosphate <-> H+ + Glycerol-3-phosphate + ocdca in the cytosol. Lysophospholipase L1 (2-acylglycerophosphotidate, n-C18:0) (periplasm) (EC 3.1.1.5), encoded by CCUR_RS06050.
- Glycerol-3-phosphate + CDP-1,2-dihexadecanoylglycerol <-> CMP + Phosphatidylglycerophosphate dihexadecanoyl in the cytosol. Phosphatidylglycerol synthase (n-C16:0) (EC 2.7.8.5), encoded by CCUR_RS03610.
- H2O + Phosphatidylglycerophosphate dihexadecanoyl -> Phosphate + H+ + Phosphatidylglycerol dihexadecanoyl in the cytosol. phosphatidylglycerol phosphate phosphatase (n-C16:0) (EC 3.1.3.27), encoded by CCUR_RS00755.
- Glycerol-3-phosphate + CDP-1,2-dioctadec-11-enoylglycerol <-> CMP + Phosphatidylglycerophosphate dioctadec-11-enoyl in the cytosol. Phosphatidylglycerol synthase (n-C18:1) (EC 2.7.8.5), encoded by CCUR_RS03610.
- H2O + Phosphatidylglycerophosphate dioctadec-11-enoyl -> Phosphate + H+ + Phosphatidylglycerol dioctadec-11-enoyl in the cytosol. phosphatidylglycerol phosphate phosphatase (n-C18:1) (EC 3.1.3.27), encoded by CCUR_RS00755.
- H2O + 2-octadecanoyl-sn-glycerol 3-phosphate <-> 2 H+ + Glycerol-3-phosphate + ocdca in the cytosol. Lysophospholipase L2 (2-acylglycerophosphotidate, n-C18:0) (EC 3.1.1.5), encoded by CCUR_RS06050.
- H2O + 2-hexadec-9-enoyl-sn-glycerol 3-phosphate <-> 2 H+ + Glycerol-3-phosphate + hexadecenoate in the cytosol. Lysophospholipase L2 (2-acylglycerophosphotidate, n-C16:1) (EC 3.1.1.5), encoded by CCUR_RS06050.
- Glycerol-3-phosphate + Dodecanoyl-ACP -> ACP + 1-dodecanoyl-sn-glycerol 3-phosphate in the cytosol. glycerol-3-phosphate acyltransferase (C12:0) (EC 2.3.1.15), encoded by CCUR_RS02810 and CCUR_RS03420.
- H+ + Dodecanoyl-ACP + 1-dodecanoyl-sn-glycerol 3-phosphate -> ACP + 1,2-didodecanoyl-sn-glycerol 3-phosphate in the cytosol. 1-tetradecanoyl-sn-glycerol 3-phosphate O-acyltransferase (n-C12:0) (EC 2.3.1.51), encoded by CCUR_RS03400.
- CTP + 1,2-didodecanoyl-sn-glycerol 3-phosphate <-> PPi + H+ + CDP-1,2-didodecanoylglycerol in the cytosol. CDP-diacylglycerol synthetase (n-C12:0) (EC 2.7.7.41), encoded by CCUR_RS05400.
- Glycerol-3-phosphate + CDP-1,2-didodecanoylglycerol <-> CMP + Phosphatidylglycerophosphate didodecanoyl in the cytosol. Phosphatidylglycerol synthase (n-C12:0) (EC 2.7.8.5), encoded by CCUR_RS03610.
- H2O + Phosphatidylglycerophosphate didodecanoyl -> Phosphate + H+ + Phosphatidylglycerol didodecanoyl in the cytosol. phosphatidylglycerol phosphate phosphatase (n-C14:0) (EC 3.1.3.27), encoded by CCUR_RS00755.
- ATP + 1,2-Diacyl-sn-glycerol didodecanoyl <-> ADP + 1,2-didodecanoyl-sn-glycerol 3-phosphate in the cytosol. diacylglycerol kinase (n-C12:0) (EC 2.7.1.107), encoded by CCUR_RS03785.
- Glycerol-3-phosphate + CDP-1,2-dioctadecanoylglycerol <-> CMP + Phosphatidylglycerophosphate dioctadecanoyl in the cytosol. Phosphatidylglycerol synthase (n-C18:0) (EC 2.7.8.5), encoded by CCUR_RS03610.
- H2O + Phosphatidylglycerophosphate dioctadecanoyl -> Phosphate + H+ + Phosphatidylglycerol dioctadecanoyl in the cytosol. phosphatidylglycerol phosphate phosphatase (n-C18:0) (EC 3.1.3.27), encoded by CCUR_RS00755.
- H2O + 2-hexadecanoyl-sn-glycerol 3-phosphate <-> 2 H+ + Glycerol-3-phosphate + Palmitate in the cytosol. Lysophospholipase L2 (2-acylglycerophosphotidate, n-C16:0) (EC 3.1.1.5), encoded by CCUR_RS06050.
- Glycerol-3-phosphate + Myristoyl-ACP -> ACP + 1-tetradecanoyl-sn-glycerol 3-phosphate in the cytosol. glycerol-3-phosphate acyltransferase (C14:0) (EC 2.3.1.15), encoded by CCUR_RS02810 and CCUR_RS03420.
- H+ + Myristoyl-ACP + 1-tetradecanoyl-sn-glycerol 3-phosphate -> ACP + 1,2-ditetradecanoyl-sn-glycerol 3-phosphate in the cytosol. 1-tetradecanoyl-sn-glycerol 3-phosphate O-acyltransferase (n-C14:0) (EC 2.3.1.51), encoded by CCUR_RS03400.
- CTP + 1,2-ditetradecanoyl-sn-glycerol 3-phosphate <-> PPi + H+ + CDP-1,2-ditetradecanoylglycerol in the cytosol. CDP-diacylglycerol synthetase (n-C14:0) (EC 2.7.7.41), encoded by CCUR_RS05400.
- Glycerol-3-phosphate + CDP-1,2-ditetradecanoylglycerol <-> CMP + Phosphatidylglycerophosphate ditetradecanoyl in the cytosol. Phosphatidylglycerol synthase (n-C14:0) (EC 2.7.8.5), encoded by CCUR_RS03610.
- H2O + Phosphatidylglycerophosphate ditetradecanoyl -> Phosphate + H+ + Phosphatidylglycerol ditetradecanoyl in the cytosol. phosphatidylglycerol phosphate phosphatase (n-C14:0) (EC 3.1.3.27), encoded by CCUR_RS00755.
- ATP + 1,2-Diacyl-sn-glycerol ditetradecanoyl <-> ADP + 1,2-ditetradecanoyl-sn-glycerol 3-phosphate in the cytosol. diacylglycerol kinase (n-C14:0) (EC 2.7.1.107), encoded by CCUR_RS03785.
- H2O + 1-tetradecanoyl-sn-glycerol 3-phosphate <-> H+ + Glycerol-3-phosphate + Myristic acid in the cytosol. Lysophospholipase L1 (2-acylglycerophosphotidate, n-C14:0) (periplasm) (EC 3.1.1.5), encoded by CCUR_RS06050.
- 2 H+ + Glycerol-3-phosphate + Octadecenoyl-ACP -> ACP + 1-octadec-11-enoyl-sn-glycerol 3-phosphate in the cytosol. glycerol-3-phosphate acyltransferase (C18:1) (EC 2.3.1.15), encoded by CCUR_RS02810 and CCUR_RS03420.
- H+ + Octadecenoyl-ACP + 1-octadec-11-enoyl-sn-glycerol 3-phosphate -> ACP + 1,2-dioctadec-11-enoyl-sn-glycerol 3-phosphate in the cytosol. 1-octadec-7-enoyl-sn-glycerol 3-phosphate O-acyltransferase (n-C18:1) (EC 2.3.1.51), encoded by CCUR_RS03400.
- ATP + 1,2-Diacyl-sn-glycerol dioctadec-11-enoyl <-> ADP + 1,2-dioctadec-11-enoyl-sn-glycerol 3-phosphate in the cytosol. diacylglycerol kinase (n-C18:1) (EC 2.7.1.107), encoded by CCUR_RS03785.
- CTP + 1,2-dioctadec-11-enoyl-sn-glycerol 3-phosphate <-> PPi + H+ + CDP-1,2-dioctadec-11-enoylglycerol in the cytosol. CDP-diacylglycerol synthetase (n-C18:1) (EC 2.7.7.41), encoded by CCUR_RS05400.
- Glycerol-3-phosphate + CDP-1,2-ditetradec-7-enoylglycerol <-> CMP + Phosphatidylglycerophosphate ditetradec-7-enoyl in the cytosol. Phosphatidylglycerol synthase (n-C14:1) (EC 2.7.8.5), encoded by CCUR_RS03610.
- H2O + Phosphatidylglycerophosphate ditetradec-7-enoyl -> Phosphate + H+ + Phosphatidylglycerol ditetradec-7-enoyl in the cytosol. phosphatidylglycerol phosphate phosphatase (n-C14:1) (EC 3.1.3.27), encoded by CCUR_RS00755.
- CTP + Glycerol-3-phosphate <-> PPi + CDPglycerol in the cytosol. CTP:sn-glycerol-3-phosphate cytidylyltransferase (EC 2.7.7.39), encoded by CCUR_RS02885 and CCUR_RS02925. KEGG R00856.
- H2O + 2-tetradecanoyl-sn-glycerol 3-phosphate <-> 2 H+ + Glycerol-3-phosphate + Myristic acid in the cytosol. Lysophospholipase L2 (2-acylglycerophosphotidate, n-C14:0) (EC 3.1.1.5), encoded by CCUR_RS06050.
- 2 H+ + Glycerol-3-phosphate + Tetradecenoyl-ACP -> ACP + 1-tetradec-7-enoyl-sn-glycerol 3-phosphate in the cytosol. glycerol-3-phosphate acyltransferase (C14:1) (EC 2.3.1.15), encoded by CCUR_RS02810 and CCUR_RS03420.
- H2O + 1-tetradec-7-enoyl-sn-glycerol 3-phosphate -> 2 H+ + Glycerol-3-phosphate + tetradecenoate in the cytosol. Lysophospholipase L1 (2-acylglycerophosphotidate, n-C14:1) (periplasm) (EC 3.1.1.5), encoded by CCUR_RS06050.
- 2 H+ + Glycerol-3-phosphate + Hexadecenoyl-ACP -> ACP + 1-hexadec-9-enoyl-sn-glycerol 3-phosphate in the cytosol. glycerol-3-phosphate acyltransferase (C16:1) (EC 2.3.1.15), encoded by CCUR_RS02810 and CCUR_RS03420.
- H+ + Hexadecenoyl-ACP + 1-hexadec-9-enoyl-sn-glycerol 3-phosphate -> ACP + 1,2-dihexadec-9-enoyl-sn-glycerol 3-phosphate in the cytosol. 1-hexadec-7-enoyl-sn-glycerol 3-phosphate O-acyltransferase (n-C16:1) (EC 2.3.1.51), encoded by CCUR_RS03400.
- CTP + 1,2-dihexadec-9-enoyl-sn-glycerol 3-phosphate <-> PPi + H+ + CDP-1,2-dihexadec-9-enoylglycerol in the cytosol. CDP-diacylglycerol synthetase (n-C16:1) (EC 2.7.7.41), encoded by CCUR_RS05400.
- Glycerol-3-phosphate + CDP-1,2-dihexadec-9-enoylglycerol <-> CMP + Phosphatidylglycerophosphate dihexadec-9-enoyl in the cytosol. Phosphatidylglycerol synthase (n-C16:1) (EC 2.7.8.5), encoded by CCUR_RS03610.
- H2O + Phosphatidylglycerophosphate dihexadec-9-enoyl -> Phosphate + H+ + Phosphatidylglycerol dihexadec-9-enoyl in the cytosol. phosphatidylglycerol phosphate phosphatase (n-C16:1) (EC 3.1.3.27), encoded by CCUR_RS00755.
- ATP + 1,2-Diacyl-sn-glycerol dihexadec-9-enoyl <-> ADP + 1,2-dihexadec-9-enoyl-sn-glycerol 3-phosphate in the cytosol. diacylglycerol kinase (n-C16:1) (EC 2.7.1.107), encoded by CCUR_RS03785.
- H2O + 1-hexadec-9-enoyl-sn-glycerol 3-phosphate <-> 2 H+ + Glycerol-3-phosphate + hexadecenoate in the cytosol. Lysophospholipase L1 (2-acylglycerophosphotidate, n-C16:1) (periplasm) (EC 3.1.1.5), encoded by CCUR_RS06050.
- 2 H+ + Glycerol-3-phosphate + Palmitoyl-ACP -> ACP + 1-hexadecanoyl-sn-glycerol 3-phosphate in the cytosol. glycerol-3-phosphate acyltransferase (C16:0) (EC 2.3.1.15), encoded by CCUR_RS02810 and CCUR_RS03420.
- H+ + Palmitoyl-ACP + 1-hexadecanoyl-sn-glycerol 3-phosphate -> ACP + 1,2-dihexadecanoyl-sn-glycerol 3-phosphate in the cytosol. 1-hexadecanoyl-sn-glycerol 3-phosphate O-acyltransferase (n-C16:0) (EC 2.3.1.51), encoded by CCUR_RS03400.
- ATP + 1,2-Diacyl-sn-glycerol dihexadecanoyl <-> ADP + 1,2-dihexadecanoyl-sn-glycerol 3-phosphate in the cytosol. diacylglycerol kinase (n-C16:0) (EC 2.7.1.107), encoded by CCUR_RS03785.
- CTP + 1,2-dihexadecanoyl-sn-glycerol 3-phosphate <-> PPi + H+ + CDP-1,2-dihexadecanoylglycerol in the cytosol. CDP-diacylglycerol synthetase (n-C16:0) (EC 2.7.7.41), encoded by CCUR_RS05400.
- H2O + 1-Acyl-sn-glycero-3-phosphoglycerol hexadec-9-enoyl <-> H+ + Glycerophosphoglycerol + hexadecenoate in the cytosol. Lysophospholipase L1 (2-acylglycerophosphoglycerol, n-C16:1) (periplasm) (EC 3.1.1.5), encoded by CCUR_RS06050.
- H2O + 2-Acyl-sn-glycero-3-phosphoglycerol dodecanoyl <-> H+ + ddca + Glycerophosphoglycerol in the cytosol. Lysophospholipase L2 (2-acylglycerophosphoglycerol, n-C12:0) (EC 3.1.1.5), encoded by CCUR_RS06050.
- H2O + 1-Acyl-sn-glycero-3-phosphoethanolamine dodecanoyl <-> H+ + Glycerophosphoethanolamine + ddca in the cytosol. Lysophospholipase L1 (2-acylglycerophosphoethanolamine, n-C12:0) (periplasm) (EC 3.1.1.5), encoded by CCUR_RS06050.
- H2O + 2-Acyl-sn-glycero-3-phosphoethanolamine octadec-11-enoyl <-> H+ + Glycerophosphoethanolamine + octadecenoate in the cytosol. Lysophospholipase L2 (2-acylglycerophosphoethanolamine, n-C18:1) (EC 3.1.1.5), encoded by CCUR_RS06050.
- H2O + 2-Acyl-sn-glycero-3-phosphoethanolamine tetradecanoyl <-> H+ + Glycerophosphoethanolamine + Myristic acid in the cytosol. Lysophospholipase L2 (2-acylglycerophosphoethanolamine, n-C14:0) (EC 3.1.1.5), encoded by CCUR_RS06050.
- H2O + 2-Acyl-sn-glycero-3-phosphoethanolamine (n-C18:0) <-> H+ + Glycerophosphoethanolamine + ocdca in the cytosol. Lysophospholipase L2 (2-acylglycerophosphoethanolamine, n-C18:0) (EC 3.1.1.5), encoded by CCUR_RS06050.
- H2O + 1-Acyl-sn-glycero-3-phosphoethanolamine tetradecanoyl <-> H+ + Glycerophosphoethanolamine + Myristic acid in the cytosol. Lysophospholipase L1 (2-acylglycerophosphoethanolamine, n-C14:0) (periplasm) (EC 3.1.1.5), encoded by CCUR_RS06050.
- H2O + 1-Acyl-sn-glycero-3-phosphoethanolamine hexadecanoyl <-> H+ + Palmitate + Glycerophosphoethanolamine in the cytosol. Lysophospholipase L1 (2-acylglycerophosphoethanolamine, n-C16:0) (periplasm) (EC 3.1.1.5), encoded by CCUR_RS06050.
- H2O + 1-Acyl-sn-glycero-3-phosphoglycerol hexadecanoyl <-> H+ + Palmitate + Glycerophosphoglycerol in the cytosol. Lysophospholipase L1 (2-acylglycerophosphoglycerol, n-C16:0) (periplasm) (EC 3.1.1.5), encoded by CCUR_RS06050.
- H2O + 2-Acyl-sn-glycero-3-phosphoglycerol hexadecanoyl <-> H+ + Palmitate + Glycerophosphoglycerol in the cytosol. Lysophospholipase L2 (2-acylglycerophosphoglycerol, n-C16:0) (EC 3.1.1.5), encoded by CCUR_RS06050.
- H2O + 1-Acyl-sn-glycero-3-phosphoglycerol octadecanoyl <-> H+ + ocdca + Glycerophosphoglycerol in the cytosol. Lysophospholipase L1 (2-acylglycerophosphoglycerol, n-C18:0) (periplasm) (EC 3.1.1.5), encoded by CCUR_RS06050.
- H2O + 2-Acyl-sn-glycero-3-phosphoglycerol octadecanoyl <-> H+ + ocdca + Glycerophosphoglycerol in the cytosol. Lysophospholipase L2 (2-acylglycerophosphoglycerol, n-C18:0) (EC 3.1.1.5), encoded by CCUR_RS06050.
- H2O + 1-Acyl-sn-glycero-3-phosphoglycerol tetradec-7-enoyl <-> H+ + Glycerophosphoglycerol + tetradecenoate in the cytosol. Lysophospholipase L1 (2-acylglycerophosphoglycerol, n-C14:1) (periplasm) (EC 3.1.1.5), encoded by CCUR_RS06050.
- H2O + 2-Acyl-sn-glycero-3-phosphoglycerol tetradecanoyl <-> H+ + Glycerophosphoglycerol + Myristic acid in the cytosol. Lysophospholipase L2 (2-acylglycerophosphoglycerol, n-C14:0) (EC 3.1.1.5), encoded by CCUR_RS06050.
- H2O + 2-Acyl-sn-glycero-3-phosphoglycerol octadec-11-enoyl <-> H+ + Glycerophosphoglycerol + octadecenoate in the cytosol. Lysophospholipase L2 (2-acylglycerophosphoglycerol, n-C18:1) (EC 3.1.1.5), encoded by CCUR_RS06050.
- H2O + 1-Acyl-sn-glycero-3-phosphoglycerol dodecanoyl <-> H+ + ddca + Glycerophosphoglycerol in the cytosol. Lysophospholipase L1 (2-acylglycerophosphoglycerol, n-C12:0) (periplasm) (EC 3.1.1.5), encoded by CCUR_RS06050.
- H2O + 1-Acyl-sn-glycero-3-phosphoglycerol tetradecanoyl <-> H+ + Glycerophosphoglycerol + Myristic acid in the cytosol. Lysophospholipase L1 (2-acylglycerophosphoglycerol, n-C14:0) (periplasm) (EC 3.1.1.5), encoded by CCUR_RS06050.
- H2O + 1-Acyl-sn-glycero-3-phosphoglycerol octadec-11-enoyl <-> H+ + Glycerophosphoglycerol + octadecenoate in the cytosol. Lysophospholipase L1 (2-acylglycerophosphoglycerol, n-C18:1) (periplasm) (EC 3.1.1.5), encoded by CCUR_RS06050.
- H2O + 2-Acyl-sn-glycero-3-phosphoglycerol hexadec-9-enoyl <-> H+ + Glycerophosphoglycerol + hexadecenoate in the cytosol. Lysophospholipase L2 (2-acylglycerophosphoglycerol, n-C16:1) (EC 3.1.1.5), encoded by CCUR_RS06050.
- H2O + 2-Acyl-sn-glycero-3-phosphoethanolamine hexadec-9-enoyl <-> H+ + Glycerophosphoethanolamine + hexadecenoate in the cytosol. Lysophospholipase L2 (2-acylglycerophosphoethanolamine, n-C16:1) (EC 3.1.1.5), encoded by CCUR_RS06050.
- H2O + 1-Acyl-sn-glycero-3-phosphoethanolamine tetradec-7-enoyl <-> H+ + Glycerophosphoethanolamine + tetradecenoate in the cytosol. Lysophospholipase L1 (2-acylglycerophosphoethanolamine, n-C14:1) (periplasm) (EC 3.1.1.5), encoded by CCUR_RS06050.
- H+ + Tetradecenoyl-ACP + 1-tetradec-7-enoyl-sn-glycerol 3-phosphate -> ACP + 1,2-ditetradec-7-enoyl-sn-glycerol 3-phosphate in the cytosol. 1-tetradec-7-enoyl-sn-glycerol 3-phosphate O-acyltransferase (n-C14:1) (EC 2.3.1.51), encoded by CCUR_RS03400.
- ATP + 1,2-Diacyl-sn-glycerol ditetradec-7-enoyl <-> ADP + 1,2-ditetradec-7-enoyl-sn-glycerol 3-phosphate in the cytosol. diacylglycerol kinase (n-C14:1) (EC 2.7.1.107), encoded by CCUR_RS03785.
- CTP + 1,2-ditetradec-7-enoyl-sn-glycerol 3-phosphate <-> PPi + H+ + CDP-1,2-ditetradec-7-enoylglycerol in the cytosol. CDP-diacylglycerol synthetase (n-C14:1) (EC 2.7.7.41), encoded by CCUR_RS05400.
- 2 H+ + Octadecanoyl-ACP + 1-octadecanoyl-sn-glycerol 3-phosphate -> ACP + 1,2-dioctadecanoyl-sn-glycerol 3-phosphate in the cytosol. 1-octadecanoyl-sn-glycerol 3-phosphate O-acyltransferase (n-C18:0) (EC 2.3.1.51), encoded by CCUR_RS03400.
- CTP + 1,2-dioctadecanoyl-sn-glycerol 3-phosphate <-> PPi + H+ + CDP-1,2-dioctadecanoylglycerol in the cytosol. CDP-diacylglycerol synthetase (n-C18:0) (EC 2.7.7.41), encoded by CCUR_RS05400.
- L-Serine + CDP-1,2-dioctadecanoylglycerol -> CMP + 2 H+ + phosphatidylserine dioctadecanoyl in the cytosol. Phosphatidylserine syntase (n-C18:0) (EC 2.7.8.8), no gene assigned.
- 2 H+ + phosphatidylserine dioctadecanoyl -> CO2 + phosphatidylethanolamine dioctadecanoyl in the cytosol. Phosphatidylserine decarboxylase (n-C18:0) (EC 4.1.1.65), no gene assigned.
- ATP + 1,2-Diacyl-sn-glycerol dioctadecanoyl <-> ADP + 1,2-dioctadecanoyl-sn-glycerol 3-phosphate in the cytosol. diacylglycerol kinase (n-C18:0) (EC 2.7.1.107), encoded by CCUR_RS03785.
- H2O + 2-Acyl-sn-glycero-3-phosphoglycerol tetradec-7-enoyl -> H+ + Glycerophosphoglycerol + tetradecenoate in the cytosol. Lysophospholipase L2 (2-acylglycerophosphoglycerol, n-C14:1) (EC 3.1.1.5), encoded by CCUR_RS06050.
- H2O + 2-Acyl-sn-glycero-3-phosphoethanolamine tetradec-7-enoyl -> H+ + Glycerophosphoethanolamine + tetradecenoate in the cytosol. Lysophospholipase L2 (2-acylglycerophosphoethanolamine, n-C14:1) (EC 3.1.1.5), encoded by CCUR_RS06050.
- H2O + H+ + L-2-Lysophosphatidylethanolamine -> Glycerophosphoethanolamine + ocdca in the cytosol. Lysophospholipase L1 (2-acylglycerophosphoethanolamine, n-C18:0) (periplasm) (EC 3.1.1.5), encoded by CCUR_RS06050.
- H2O + 2-tetradec-7-enoyl-sn-glycerol 3-phosphate -> 2 H+ + Glycerol-3-phosphate + tetradecenoate in the cytosol. Lysophospholipase L2 (2-acylglycerophosphotidate, n-C14:1) (EC 3.1.1.5), encoded by CCUR_RS06050.

Subsystem: Glycerophospholipid metabolism